1-acyl-sn-glycerol-3-phosphate acyltransferase alpha (gene AGPAT1, UniProt Q99943, HMDBP01581, locus 6p21.3); also called 1-AGP acyltransferase 1, 1-AGPAT 1, 1-acylglycerol-3-phosphate O-acyltransferase 1, LPAAT-alpha, Lysophosphatidic acid acyltransferase alpha, Protein G15 (part 92 of 96)

Organism: Homo sapiens

Pathways:
De Novo Triacylglycerol Biosynthesis TG(i-22:0/a-13:0/i-21:0) (SMP41983); De Novo Triacylglycerol Biosynthesis TG(i-22:0/a-13:0/i-24:0) (SMP41984); De Novo Triacylglycerol Biosynthesis TG(i-22:0/a-15:0/10:0) (SMP41985); De Novo Triacylglycerol Biosynthesis TG(i-22:0/a-15:0/12:0) (SMP41986); De Novo Triacylglycerol Biosynthesis TG(i-22:0/a-15:0/13:0) (SMP41987); De Novo Triacylglycerol Biosynthesis TG(i-22:0/a-15:0/14:0) (SMP41988); De Novo Triacylglycerol Biosynthesis TG(i-22:0/a-15:0/15:0) (SMP41989); De Novo Triacylglycerol Biosynthesis TG(i-22:0/a-15:0/16:0) (SMP41990); De Novo Triacylglycerol Biosynthesis TG(i-22:0/a-15:0/17:0) (SMP41991); De Novo Triacylglycerol Biosynthesis TG(i-22:0/a-15:0/18:0) (SMP41992); De Novo Triacylglycerol Biosynthesis TG(i-22:0/a-15:0/19:0) (SMP41993); De Novo Triacylglycerol Biosynthesis TG(i-22:0/a-15:0/20:0) (SMP41994); De Novo Triacylglycerol Biosynthesis TG(i-22:0/a-15:0/21:0) (SMP41995); De Novo Triacylglycerol Biosynthesis TG(i-22:0/a-15:0/22:0) (SMP41996); De Novo Triacylglycerol Biosynthesis TG(i-22:0/a-15:0/8:0) (SMP41997); De Novo Triacylglycerol Biosynthesis TG(i-22:0/a-15:0/a-13:0) (SMP41998); De Novo Triacylglycerol Biosynthesis TG(i-22:0/a-15:0/a-15:0) (SMP41999); De Novo Triacylglycerol Biosynthesis TG(i-22:0/a-15:0/a-17:0) (SMP42000); De Novo Triacylglycerol Biosynthesis TG(i-22:0/a-15:0/a-21:0) (SMP42001); De Novo Triacylglycerol Biosynthesis TG(i-22:0/a-15:0/a-25:0) (SMP42002); De Novo Triacylglycerol Biosynthesis TG(i-22:0/a-15:0/i-12:0) (SMP42003); De Novo Triacylglycerol Biosynthesis TG(i-22:0/a-15:0/i-13:0) (SMP42004); De Novo Triacylglycerol Biosynthesis TG(i-22:0/a-15:0/i-14:0) (SMP42005); De Novo Triacylglycerol Biosynthesis TG(i-22:0/a-15:0/i-15:0) (SMP42006); De Novo Triacylglycerol Biosynthesis TG(i-22:0/a-15:0/i-16:0) (SMP42007); De Novo Triacylglycerol Biosynthesis TG(i-22:0/a-15:0/i-17:0) (SMP42008); De Novo Triacylglycerol Biosynthesis TG(i-22:0/a-15:0/i-18:0) (SMP42009); De Novo Triacylglycerol Biosynthesis TG(i-22:0/a-15:0/i-19:0) (SMP42010); De Novo Triacylglycerol Biosynthesis TG(i-22:0/a-15:0/i-20:0) (SMP42011); De Novo Triacylglycerol Biosynthesis TG(i-22:0/a-15:0/i-21:0) (SMP42012); De Novo Triacylglycerol Biosynthesis TG(i-22:0/a-15:0/i-24:0) (SMP42013); De Novo Triacylglycerol Biosynthesis TG(i-22:0/a-17:0/10:0) (SMP42014); De Novo Triacylglycerol Biosynthesis TG(i-22:0/a-17:0/12:0) (SMP42015); De Novo Triacylglycerol Biosynthesis TG(i-22:0/a-17:0/13:0) (SMP42016); De Novo Triacylglycerol Biosynthesis TG(i-22:0/a-17:0/14:0) (SMP42017); De Novo Triacylglycerol Biosynthesis TG(i-22:0/a-17:0/15:0) (SMP42018); De Novo Triacylglycerol Biosynthesis TG(i-22:0/a-17:0/16:0) (SMP42019); De Novo Triacylglycerol Biosynthesis TG(i-22:0/a-17:0/17:0) (SMP42020); De Novo Triacylglycerol Biosynthesis TG(i-22:0/a-17:0/18:0) (SMP42021); De Novo Triacylglycerol Biosynthesis TG(i-22:0/a-17:0/19:0) (SMP42022); De Novo Triacylglycerol Biosynthesis TG(i-22:0/a-17:0/20:0) (SMP42023); De Novo Triacylglycerol Biosynthesis TG(i-22:0/a-17:0/21:0) (SMP42024); De Novo Triacylglycerol Biosynthesis TG(i-22:0/a-17:0/22:0) (SMP42025); De Novo Triacylglycerol Biosynthesis TG(i-22:0/a-17:0/8:0) (SMP42026); De Novo Triacylglycerol Biosynthesis TG(i-22:0/a-17:0/a-13:0) (SMP42027); De Novo Triacylglycerol Biosynthesis TG(i-22:0/a-17:0/a-15:0) (SMP42028); De Novo Triacylglycerol Biosynthesis TG(i-22:0/a-17:0/a-17:0) (SMP42029); De Novo Triacylglycerol Biosynthesis TG(i-22:0/a-17:0/a-21:0) (SMP42030); De Novo Triacylglycerol Biosynthesis TG(i-22:0/a-17:0/a-25:0) (SMP42031); De Novo Triacylglycerol Biosynthesis TG(i-22:0/a-17:0/i-12:0) (SMP42032); De Novo Triacylglycerol Biosynthesis TG(i-22:0/a-17:0/i-13:0) (SMP42033); De Novo Triacylglycerol Biosynthesis TG(i-22:0/a-17:0/i-14:0) (SMP42034); De Novo Triacylglycerol Biosynthesis TG(i-22:0/a-17:0/i-15:0) (SMP42035); De Novo Triacylglycerol Biosynthesis TG(i-22:0/a-17:0/i-16:0) (SMP42036); De Novo Triacylglycerol Biosynthesis TG(i-22:0/a-17:0/i-17:0) (SMP42037); De Novo Triacylglycerol Biosynthesis TG(i-22:0/a-17:0/i-18:0) (SMP42038); De Novo Triacylglycerol Biosynthesis TG(i-22:0/a-17:0/i-19:0) (SMP42039); De Novo Triacylglycerol Biosynthesis TG(i-22:0/a-17:0/i-20:0) (SMP42040); De Novo Triacylglycerol Biosynthesis TG(i-22:0/a-17:0/i-21:0) (SMP42041); De Novo Triacylglycerol Biosynthesis TG(i-22:0/a-17:0/i-24:0) (SMP42042); De Novo Triacylglycerol Biosynthesis TG(i-22:0/a-21:0/10:0) (SMP42043); De Novo Triacylglycerol Biosynthesis TG(i-22:0/a-21:0/12:0) (SMP42044); De Novo Triacylglycerol Biosynthesis TG(i-22:0/a-21:0/13:0) (SMP42045); De Novo Triacylglycerol Biosynthesis TG(i-22:0/a-21:0/14:0) (SMP42046); De Novo Triacylglycerol Biosynthesis TG(i-22:0/a-21:0/15:0) (SMP42047); De Novo Triacylglycerol Biosynthesis TG(i-22:0/a-21:0/16:0) (SMP42048); De Novo Triacylglycerol Biosynthesis TG(i-22:0/a-21:0/17:0) (SMP42049); De Novo Triacylglycerol Biosynthesis TG(i-22:0/a-21:0/18:0) (SMP42050); De Novo Triacylglycerol Biosynthesis TG(i-22:0/a-21:0/19:0) (SMP42051); De Novo Triacylglycerol Biosynthesis TG(i-22:0/a-21:0/20:0) (SMP42052); De Novo Triacylglycerol Biosynthesis TG(i-22:0/a-21:0/21:0) (SMP42053); De Novo Triacylglycerol Biosynthesis TG(i-22:0/a-21:0/22:0) (SMP42054); De Novo Triacylglycerol Biosynthesis TG(i-22:0/a-21:0/8:0) (SMP42055); De Novo Triacylglycerol Biosynthesis TG(i-22:0/a-21:0/a-13:0) (SMP42056); De Novo Triacylglycerol Biosynthesis TG(i-22:0/a-21:0/a-15:0) (SMP42057); De Novo Triacylglycerol Biosynthesis TG(i-22:0/a-21:0/a-17:0) (SMP42058); De Novo Triacylglycerol Biosynthesis TG(i-22:0/a-21:0/a-21:0) (SMP42059); De Novo Triacylglycerol Biosynthesis TG(i-22:0/a-21:0/a-25:0) (SMP42060); De Novo Triacylglycerol Biosynthesis TG(i-22:0/a-21:0/i-12:0) (SMP42061); De Novo Triacylglycerol Biosynthesis TG(i-22:0/a-21:0/i-13:0) (SMP42062); De Novo Triacylglycerol Biosynthesis TG(i-22:0/a-21:0/i-14:0) (SMP42063); De Novo Triacylglycerol Biosynthesis TG(i-22:0/a-21:0/i-15:0) (SMP42064); De Novo Triacylglycerol Biosynthesis TG(i-22:0/a-21:0/i-16:0) (SMP42065); De Novo Triacylglycerol Biosynthesis TG(i-22:0/a-21:0/i-17:0) (SMP42066); De Novo Triacylglycerol Biosynthesis TG(i-22:0/a-21:0/i-18:0) (SMP42067); De Novo Triacylglycerol Biosynthesis TG(i-22:0/a-21:0/i-19:0) (SMP42068); De Novo Triacylglycerol Biosynthesis TG(i-22:0/a-21:0/i-20:0) (SMP42069); De Novo Triacylglycerol Biosynthesis TG(i-22:0/a-21:0/i-21:0) (SMP42070); De Novo Triacylglycerol Biosynthesis TG(i-22:0/a-21:0/i-24:0) (SMP42071); De Novo Triacylglycerol Biosynthesis TG(i-22:0/a-25:0/10:0) (SMP42072); De Novo Triacylglycerol Biosynthesis TG(i-22:0/a-25:0/12:0) (SMP42073); De Novo Triacylglycerol Biosynthesis TG(i-22:0/a-25:0/13:0) (SMP42074); De Novo Triacylglycerol Biosynthesis TG(i-22:0/a-25:0/14:0) (SMP42075); De Novo Triacylglycerol Biosynthesis TG(i-22:0/a-25:0/15:0) (SMP42076); De Novo Triacylglycerol Biosynthesis TG(i-22:0/a-25:0/16:0) (SMP42077); De Novo Triacylglycerol Biosynthesis TG(i-22:0/a-25:0/17:0) (SMP42078); De Novo Triacylglycerol Biosynthesis TG(i-22:0/a-25:0/18:0) (SMP42079); De Novo Triacylglycerol Biosynthesis TG(i-22:0/a-25:0/19:0) (SMP42080); De Novo Triacylglycerol Biosynthesis TG(i-22:0/a-25:0/20:0) (SMP42081); De Novo Triacylglycerol Biosynthesis TG(i-22:0/a-25:0/21:0) (SMP42082); De Novo Triacylglycerol Biosynthesis TG(i-22:0/a-25:0/22:0) (SMP42083); De Novo Triacylglycerol Biosynthesis TG(i-22:0/a-25:0/8:0) (SMP42084); De Novo Triacylglycerol Biosynthesis TG(i-22:0/a-25:0/a-13:0) (SMP42085); De Novo Triacylglycerol Biosynthesis TG(i-22:0/a-25:0/a-15:0) (SMP42086); De Novo Triacylglycerol Biosynthesis TG(i-22:0/a-25:0/a-17:0) (SMP42087); De Novo Triacylglycerol Biosynthesis TG(i-22:0/a-25:0/a-21:0) (SMP42088); De Novo Triacylglycerol Biosynthesis TG(i-22:0/a-25:0/a-25:0) (SMP42089); De Novo Triacylglycerol Biosynthesis TG(i-22:0/a-25:0/i-12:0) (SMP42090); De Novo Triacylglycerol Biosynthesis TG(i-22:0/a-25:0/i-13:0) (SMP42091); De Novo Triacylglycerol Biosynthesis TG(i-22:0/a-25:0/i-14:0) (SMP42092); De Novo Triacylglycerol Biosynthesis TG(i-22:0/a-25:0/i-15:0) (SMP42093); De Novo Triacylglycerol Biosynthesis TG(i-22:0/a-25:0/i-16:0) (SMP42094); De Novo Triacylglycerol Biosynthesis TG(i-22:0/a-25:0/i-17:0) (SMP42095); De Novo Triacylglycerol Biosynthesis TG(i-22:0/a-25:0/i-18:0) (SMP42096); De Novo Triacylglycerol Biosynthesis TG(i-22:0/a-25:0/i-19:0) (SMP42097); De Novo Triacylglycerol Biosynthesis TG(i-22:0/a-25:0/i-20:0) (SMP42098); De Novo Triacylglycerol Biosynthesis TG(i-22:0/a-25:0/i-21:0) (SMP42099); De Novo Triacylglycerol Biosynthesis TG(i-22:0/a-25:0/i-24:0) (SMP42100); De Novo Triacylglycerol Biosynthesis TG(i-22:0/i-12:0/10:0) (SMP42101); De Novo Triacylglycerol Biosynthesis TG(i-22:0/i-12:0/12:0) (SMP42102); De Novo Triacylglycerol Biosynthesis TG(i-22:0/i-12:0/13:0) (SMP42103); De Novo Triacylglycerol Biosynthesis TG(i-22:0/i-12:0/14:0) (SMP42104); De Novo Triacylglycerol Biosynthesis TG(i-22:0/i-12:0/15:0) (SMP42105); De Novo Triacylglycerol Biosynthesis TG(i-22:0/i-12:0/16:0) (SMP42106); De Novo Triacylglycerol Biosynthesis TG(i-22:0/i-12:0/17:0) (SMP42107); De Novo Triacylglycerol Biosynthesis TG(i-22:0/i-12:0/18:0) (SMP42108); De Novo Triacylglycerol Biosynthesis TG(i-22:0/i-12:0/19:0) (SMP42109); De Novo Triacylglycerol Biosynthesis TG(i-22:0/i-12:0/20:0) (SMP42110); De Novo Triacylglycerol Biosynthesis TG(i-22:0/i-12:0/21:0) (SMP42111); De Novo Triacylglycerol Biosynthesis TG(i-22:0/i-12:0/22:0) (SMP42112); De Novo Triacylglycerol Biosynthesis TG(i-22:0/i-12:0/8:0) (SMP42113); De Novo Triacylglycerol Biosynthesis TG(i-22:0/i-12:0/a-13:0) (SMP42114); De Novo Triacylglycerol Biosynthesis TG(i-22:0/i-12:0/a-15:0) (SMP42115); De Novo Triacylglycerol Biosynthesis TG(i-22:0/i-12:0/a-17:0) (SMP42116); De Novo Triacylglycerol Biosynthesis TG(i-22:0/i-12:0/a-21:0) (SMP42117); De Novo Triacylglycerol Biosynthesis TG(i-22:0/i-12:0/a-25:0) (SMP42118); De Novo Triacylglycerol Biosynthesis TG(i-22:0/i-12:0/i-12:0) (SMP42119); De Novo Triacylglycerol Biosynthesis TG(i-22:0/i-12:0/i-13:0) (SMP42120); De Novo Triacylglycerol Biosynthesis TG(i-22:0/i-12:0/i-14:0) (SMP42121); De Novo Triacylglycerol Biosynthesis TG(i-22:0/i-12:0/i-15:0) (SMP42122); De Novo Triacylglycerol Biosynthesis TG(i-22:0/i-12:0/i-16:0) (SMP42123); De Novo Triacylglycerol Biosynthesis TG(i-22:0/i-12:0/i-17:0) (SMP42124); De Novo Triacylglycerol Biosynthesis TG(i-22:0/i-12:0/i-18:0) (SMP42125); De Novo Triacylglycerol Biosynthesis TG(i-22:0/i-12:0/i-19:0) (SMP42126); De Novo Triacylglycerol Biosynthesis TG(i-22:0/i-12:0/i-20:0) (SMP42127); De Novo Triacylglycerol Biosynthesis TG(i-22:0/i-12:0/i-21:0) (SMP42128); De Novo Triacylglycerol Biosynthesis TG(i-22:0/i-12:0/i-24:0) (SMP42129); De Novo Triacylglycerol Biosynthesis TG(i-22:0/i-13:0/10:0) (SMP42130); De Novo Triacylglycerol Biosynthesis TG(i-22:0/i-13:0/12:0) (SMP42131); De Novo Triacylglycerol Biosynthesis TG(i-22:0/i-13:0/13:0) (SMP42132); De Novo Triacylglycerol Biosynthesis TG(i-22:0/i-13:0/14:0) (SMP42133); De Novo Triacylglycerol Biosynthesis TG(i-22:0/i-13:0/15:0) (SMP42134); De Novo Triacylglycerol Biosynthesis TG(i-22:0/i-13:0/16:0) (SMP42135); De Novo Triacylglycerol Biosynthesis TG(i-22:0/i-13:0/17:0) (SMP42136); De Novo Triacylglycerol Biosynthesis TG(i-22:0/i-13:0/18:0) (SMP42137); De Novo Triacylglycerol Biosynthesis TG(i-22:0/i-13:0/19:0) (SMP42138); De Novo Triacylglycerol Biosynthesis TG(i-22:0/i-13:0/20:0) (SMP42139); De Novo Triacylglycerol Biosynthesis TG(i-22:0/i-13:0/21:0) (SMP42140); De Novo Triacylglycerol Biosynthesis TG(i-22:0/i-13:0/22:0) (SMP42141); De Novo Triacylglycerol Biosynthesis TG(i-22:0/i-13:0/8:0) (SMP42142); De Novo Triacylglycerol Biosynthesis TG(i-22:0/i-13:0/a-13:0) (SMP42143); De Novo Triacylglycerol Biosynthesis TG(i-22:0/i-13:0/a-15:0) (SMP42144); De Novo Triacylglycerol Biosynthesis TG(i-22:0/i-13:0/a-17:0) (SMP42145); De Novo Triacylglycerol Biosynthesis TG(i-22:0/i-13:0/a-21:0) (SMP42146); De Novo Triacylglycerol Biosynthesis TG(i-22:0/i-13:0/a-25:0) (SMP42147); De Novo Triacylglycerol Biosynthesis TG(i-22:0/i-13:0/i-12:0) (SMP42148); De Novo Triacylglycerol Biosynthesis TG(i-22:0/i-13:0/i-13:0) (SMP42149); De Novo Triacylglycerol Biosynthesis TG(i-22:0/i-13:0/i-14:0) (SMP42150); De Novo Triacylglycerol Biosynthesis TG(i-22:0/i-13:0/i-15:0) (SMP42151); De Novo Triacylglycerol Biosynthesis TG(i-22:0/i-13:0/i-16:0) (SMP42152); De Novo Triacylglycerol Biosynthesis TG(i-22:0/i-13:0/i-17:0) (SMP42153); De Novo Triacylglycerol Biosynthesis TG(i-22:0/i-13:0/i-18:0) (SMP42154); De Novo Triacylglycerol Biosynthesis TG(i-22:0/i-13:0/i-19:0) (SMP42155); De Novo Triacylglycerol Biosynthesis TG(i-22:0/i-13:0/i-20:0) (SMP42156); De Novo Triacylglycerol Biosynthesis TG(i-22:0/i-13:0/i-21:0) (SMP42157); De Novo Triacylglycerol Biosynthesis TG(i-22:0/i-13:0/i-24:0) (SMP42158); De Novo Triacylglycerol Biosynthesis TG(i-22:0/i-14:0/10:0) (SMP42159); De Novo Triacylglycerol Biosynthesis TG(i-22:0/i-14:0/12:0) (SMP42160); De Novo Triacylglycerol Biosynthesis TG(i-22:0/i-14:0/13:0) (SMP42161); De Novo Triacylglycerol Biosynthesis TG(i-22:0/i-14:0/14:0) (SMP42162); De Novo Triacylglycerol Biosynthesis TG(i-22:0/i-14:0/15:0) (SMP42163); De Novo Triacylglycerol Biosynthesis TG(i-22:0/i-14:0/16:0) (SMP42164); De Novo Triacylglycerol Biosynthesis TG(i-22:0/i-14:0/17:0) (SMP42165); De Novo Triacylglycerol Biosynthesis TG(i-22:0/i-14:0/18:0) (SMP42166); De Novo Triacylglycerol Biosynthesis TG(i-22:0/i-14:0/19:0) (SMP42167); De Novo Triacylglycerol Biosynthesis TG(i-22:0/i-14:0/20:0) (SMP42168); De Novo Triacylglycerol Biosynthesis TG(i-22:0/i-14:0/21:0) (SMP42169); De Novo Triacylglycerol Biosynthesis TG(i-22:0/i-14:0/22:0) (SMP42170); De Novo Triacylglycerol Biosynthesis TG(i-22:0/i-14:0/8:0) (SMP42171); De Novo Triacylglycerol Biosynthesis TG(i-22:0/i-14:0/a-13:0) (SMP42172); De Novo Triacylglycerol Biosynthesis TG(i-22:0/i-14:0/a-15:0) (SMP42173); De Novo Triacylglycerol Biosynthesis TG(i-22:0/i-14:0/a-17:0) (SMP42174); De Novo Triacylglycerol Biosynthesis TG(i-22:0/i-14:0/a-21:0) (SMP42175); De Novo Triacylglycerol Biosynthesis TG(i-22:0/i-14:0/a-25:0) (SMP42176); De Novo Triacylglycerol Biosynthesis TG(i-22:0/i-14:0/i-12:0) (SMP42177); De Novo Triacylglycerol Biosynthesis TG(i-22:0/i-14:0/i-13:0) (SMP42178); De Novo Triacylglycerol Biosynthesis TG(i-22:0/i-14:0/i-14:0) (SMP42179); De Novo Triacylglycerol Biosynthesis TG(i-22:0/i-14:0/i-15:0) (SMP42180); De Novo Triacylglycerol Biosynthesis TG(i-22:0/i-14:0/i-16:0) (SMP42181); De Novo Triacylglycerol Biosynthesis TG(i-22:0/i-14:0/i-17:0) (SMP42182); De Novo Triacylglycerol Biosynthesis TG(i-22:0/i-14:0/i-18:0) (SMP42183); De Novo Triacylglycerol Biosynthesis TG(i-22:0/i-14:0/i-19:0) (SMP42184); De Novo Triacylglycerol Biosynthesis TG(i-22:0/i-14:0/i-20:0) (SMP42185); De Novo Triacylglycerol Biosynthesis TG(i-22:0/i-14:0/i-21:0) (SMP42186); De Novo Triacylglycerol Biosynthesis TG(i-22:0/i-14:0/i-24:0) (SMP42187); De Novo Triacylglycerol Biosynthesis TG(i-22:0/i-15:0/10:0) (SMP42188); De Novo Triacylglycerol Biosynthesis TG(i-22:0/i-15:0/12:0) (SMP42189); De Novo Triacylglycerol Biosynthesis TG(i-22:0/i-15:0/13:0) (SMP42190); De Novo Triacylglycerol Biosynthesis TG(i-22:0/i-15:0/14:0) (SMP42191); De Novo Triacylglycerol Biosynthesis TG(i-22:0/i-15:0/15:0) (SMP42192); De Novo Triacylglycerol Biosynthesis TG(i-22:0/i-15:0/16:0) (SMP42193); De Novo Triacylglycerol Biosynthesis TG(i-22:0/i-15:0/17:0) (SMP42194); De Novo Triacylglycerol Biosynthesis TG(i-22:0/i-15:0/18:0) (SMP42195); De Novo Triacylglycerol Biosynthesis TG(i-22:0/i-15:0/19:0) (SMP42196); De Novo Triacylglycerol Biosynthesis TG(i-22:0/i-15:0/20:0) (SMP42197); De Novo Triacylglycerol Biosynthesis TG(i-22:0/i-15:0/21:0) (SMP42198); De Novo Triacylglycerol Biosynthesis TG(i-22:0/i-15:0/22:0) (SMP42199); De Novo Triacylglycerol Biosynthesis TG(i-22:0/i-15:0/8:0) (SMP42200); De Novo Triacylglycerol Biosynthesis TG(i-22:0/i-15:0/a-13:0) (SMP42201); De Novo Triacylglycerol Biosynthesis TG(i-22:0/i-15:0/a-15:0) (SMP42202); De Novo Triacylglycerol Biosynthesis TG(i-22:0/i-15:0/a-17:0) (SMP42203); De Novo Triacylglycerol Biosynthesis TG(i-22:0/i-15:0/a-21:0) (SMP42204); De Novo Triacylglycerol Biosynthesis TG(i-22:0/i-15:0/a-25:0) (SMP42205); De Novo Triacylglycerol Biosynthesis TG(i-22:0/i-15:0/i-12:0) (SMP42206); De Novo Triacylglycerol Biosynthesis TG(i-22:0/i-15:0/i-13:0) (SMP42207); De Novo Triacylglycerol Biosynthesis TG(i-22:0/i-15:0/i-14:0) (SMP42208); De Novo Triacylglycerol Biosynthesis TG(i-22:0/i-15:0/i-15:0) (SMP42209); De Novo Triacylglycerol Biosynthesis TG(i-22:0/i-15:0/i-16:0) (SMP42210); De Novo Triacylglycerol Biosynthesis TG(i-22:0/i-15:0/i-17:0) (SMP42211); De Novo Triacylglycerol Biosynthesis TG(i-22:0/i-15:0/i-18:0) (SMP42212); De Novo Triacylglycerol Biosynthesis TG(i-22:0/i-15:0/i-19:0) (SMP42213); De Novo Triacylglycerol Biosynthesis TG(i-22:0/i-15:0/i-20:0) (SMP42214); De Novo Triacylglycerol Biosynthesis TG(i-22:0/i-15:0/i-21:0) (SMP42215); De Novo Triacylglycerol Biosynthesis TG(i-22:0/i-15:0/i-24:0) (SMP42216); De Novo Triacylglycerol Biosynthesis TG(i-22:0/i-16:0/10:0) (SMP42217); De Novo Triacylglycerol Biosynthesis TG(i-22:0/i-16:0/12:0) (SMP42218); De Novo Triacylglycerol Biosynthesis TG(i-22:0/i-16:0/13:0) (SMP42219); De Novo Triacylglycerol Biosynthesis TG(i-22:0/i-16:0/14:0) (SMP42220); De Novo Triacylglycerol Biosynthesis TG(i-22:0/i-16:0/15:0) (SMP42221); De Novo Triacylglycerol Biosynthesis TG(i-22:0/i-16:0/16:0) (SMP42222); De Novo Triacylglycerol Biosynthesis TG(i-22:0/i-16:0/17:0) (SMP42223); De Novo Triacylglycerol Biosynthesis TG(i-22:0/i-16:0/18:0) (SMP42224); De Novo Triacylglycerol Biosynthesis TG(i-22:0/i-16:0/19:0) (SMP42225); De Novo Triacylglycerol Biosynthesis TG(i-22:0/i-16:0/20:0) (SMP42226); De Novo Triacylglycerol Biosynthesis TG(i-22:0/i-16:0/21:0) (SMP42227); De Novo Triacylglycerol Biosynthesis TG(i-22:0/i-16:0/22:0) (SMP42228); De Novo Triacylglycerol Biosynthesis TG(i-22:0/i-16:0/8:0) (SMP42229); De Novo Triacylglycerol Biosynthesis TG(i-22:0/i-16:0/a-13:0) (SMP42230); De Novo Triacylglycerol Biosynthesis TG(i-22:0/i-16:0/a-15:0) (SMP42231); De Novo Triacylglycerol Biosynthesis TG(i-22:0/i-16:0/a-17:0) (SMP42232); De Novo Triacylglycerol Biosynthesis TG(i-22:0/i-16:0/a-21:0) (SMP42233); De Novo Triacylglycerol Biosynthesis TG(i-22:0/i-16:0/a-25:0) (SMP42234); De Novo Triacylglycerol Biosynthesis TG(i-22:0/i-16:0/i-12:0) (SMP42235); De Novo Triacylglycerol Biosynthesis TG(i-22:0/i-16:0/i-13:0) (SMP42236); De Novo Triacylglycerol Biosynthesis TG(i-22:0/i-16:0/i-14:0) (SMP42237); De Novo Triacylglycerol Biosynthesis TG(i-22:0/i-16:0/i-15:0) (SMP42238); De Novo Triacylglycerol Biosynthesis TG(i-22:0/i-16:0/i-16:0) (SMP42239); De Novo Triacylglycerol Biosynthesis TG(i-22:0/i-16:0/i-17:0) (SMP42240); De Novo Triacylglycerol Biosynthesis TG(i-22:0/i-16:0/i-18:0) (SMP42241); De Novo Triacylglycerol Biosynthesis TG(i-22:0/i-16:0/i-19:0) (SMP42242); De Novo Triacylglycerol Biosynthesis TG(i-22:0/i-16:0/i-20:0) (SMP42243); De Novo Triacylglycerol Biosynthesis TG(i-22:0/i-16:0/i-21:0) (SMP42244); De Novo Triacylglycerol Biosynthesis TG(i-22:0/i-16:0/i-24:0) (SMP42245); De Novo Triacylglycerol Biosynthesis TG(i-22:0/i-17:0/10:0) (SMP42246); De Novo Triacylglycerol Biosynthesis TG(i-22:0/i-17:0/12:0) (SMP42247); De Novo Triacylglycerol Biosynthesis TG(i-22:0/i-17:0/13:0) (SMP42248); De Novo Triacylglycerol Biosynthesis TG(i-22:0/i-17:0/14:0) (SMP42249); De Novo Triacylglycerol Biosynthesis TG(i-22:0/i-17:0/15:0) (SMP42250); De Novo Triacylglycerol Biosynthesis TG(i-22:0/i-17:0/16:0) (SMP42251); De Novo Triacylglycerol Biosynthesis TG(i-22:0/i-17:0/17:0) (SMP42252); De Novo Triacylglycerol Biosynthesis TG(i-22:0/i-17:0/18:0) (SMP42253); De Novo Triacylglycerol Biosynthesis TG(i-22:0/i-17:0/19:0) (SMP42254); De Novo Triacylglycerol Biosynthesis TG(i-22:0/i-17:0/20:0) (SMP42255); De Novo Triacylglycerol Biosynthesis TG(i-22:0/i-17:0/21:0) (SMP42256); De Novo Triacylglycerol Biosynthesis TG(i-22:0/i-17:0/22:0) (SMP42257); De Novo Triacylglycerol Biosynthesis TG(i-22:0/i-17:0/8:0) (SMP42258); De Novo Triacylglycerol Biosynthesis TG(i-22:0/i-17:0/a-13:0) (SMP42259); De Novo Triacylglycerol Biosynthesis TG(i-22:0/i-17:0/a-15:0) (SMP42260); De Novo Triacylglycerol Biosynthesis TG(i-22:0/i-17:0/a-17:0) (SMP42261); De Novo Triacylglycerol Biosynthesis TG(i-22:0/i-17:0/a-21:0) (SMP42262); De Novo Triacylglycerol Biosynthesis TG(i-22:0/i-17:0/a-25:0) (SMP42263); De Novo Triacylglycerol Biosynthesis TG(i-22:0/i-17:0/i-12:0) (SMP42264); De Novo Triacylglycerol Biosynthesis TG(i-22:0/i-17:0/i-13:0) (SMP42265); De Novo Triacylglycerol Biosynthesis TG(i-22:0/i-17:0/i-14:0) (SMP42266); De Novo Triacylglycerol Biosynthesis TG(i-22:0/i-17:0/i-15:0) (SMP42267); De Novo Triacylglycerol Biosynthesis TG(i-22:0/i-17:0/i-16:0) (SMP42268); De Novo Triacylglycerol Biosynthesis TG(i-22:0/i-17:0/i-17:0) (SMP42269); De Novo Triacylglycerol Biosynthesis TG(i-22:0/i-17:0/i-18:0) (SMP42270); De Novo Triacylglycerol Biosynthesis TG(i-22:0/i-17:0/i-19:0) (SMP42271); De Novo Triacylglycerol Biosynthesis TG(i-22:0/i-17:0/i-20:0) (SMP42272); De Novo Triacylglycerol Biosynthesis TG(i-22:0/i-17:0/i-21:0) (SMP42273); De Novo Triacylglycerol Biosynthesis TG(i-22:0/i-17:0/i-24:0) (SMP42274); De Novo Triacylglycerol Biosynthesis TG(i-22:0/i-18:0/10:0) (SMP42275); De Novo Triacylglycerol Biosynthesis TG(i-22:0/i-18:0/12:0) (SMP42276); De Novo Triacylglycerol Biosynthesis TG(i-22:0/i-18:0/13:0) (SMP42277); De Novo Triacylglycerol Biosynthesis TG(i-22:0/i-18:0/14:0) (SMP42278); De Novo Triacylglycerol Biosynthesis TG(i-22:0/i-18:0/15:0) (SMP42279); De Novo Triacylglycerol Biosynthesis TG(i-22:0/i-18:0/16:0) (SMP42280); De Novo Triacylglycerol Biosynthesis TG(i-22:0/i-18:0/17:0) (SMP42281); De Novo Triacylglycerol Biosynthesis TG(i-22:0/i-18:0/18:0) (SMP42282); De Novo Triacylglycerol Biosynthesis TG(i-22:0/i-18:0/19:0) (SMP42283); De Novo Triacylglycerol Biosynthesis TG(i-22:0/i-18:0/20:0) (SMP42284); De Novo Triacylglycerol Biosynthesis TG(i-22:0/i-18:0/21:0) (SMP42285); De Novo Triacylglycerol Biosynthesis TG(i-22:0/i-18:0/22:0) (SMP42286); De Novo Triacylglycerol Biosynthesis TG(i-22:0/i-18:0/8:0) (SMP42287); De Novo Triacylglycerol Biosynthesis TG(i-22:0/i-18:0/a-13:0) (SMP42288); De Novo Triacylglycerol Biosynthesis TG(i-22:0/i-18:0/a-15:0) (SMP42289); De Novo Triacylglycerol Biosynthesis TG(i-22:0/i-18:0/a-17:0) (SMP42290); De Novo Triacylglycerol Biosynthesis TG(i-22:0/i-18:0/a-21:0) (SMP42291); De Novo Triacylglycerol Biosynthesis TG(i-22:0/i-18:0/a-25:0) (SMP42292); De Novo Triacylglycerol Biosynthesis TG(i-22:0/i-18:0/i-12:0) (SMP42293); De Novo Triacylglycerol Biosynthesis TG(i-22:0/i-18:0/i-13:0) (SMP42294); De Novo Triacylglycerol Biosynthesis TG(i-22:0/i-18:0/i-14:0) (SMP42295); De Novo Triacylglycerol Biosynthesis TG(i-22:0/i-18:0/i-15:0) (SMP42296); De Novo Triacylglycerol Biosynthesis TG(i-22:0/i-18:0/i-16:0) (SMP42297); De Novo Triacylglycerol Biosynthesis TG(i-22:0/i-18:0/i-17:0) (SMP42298); De Novo Triacylglycerol Biosynthesis TG(i-22:0/i-18:0/i-18:0) (SMP42299); De Novo Triacylglycerol Biosynthesis TG(i-22:0/i-18:0/i-19:0) (SMP42300); De Novo Triacylglycerol Biosynthesis TG(i-22:0/i-18:0/i-20:0) (SMP42301); De Novo Triacylglycerol Biosynthesis TG(i-22:0/i-18:0/i-21:0) (SMP42302)